One subsystem of AGORA2 Staphylococcus aureus subsp aureus PB32, a genome-scale metabolic model of Staphylococcus aureus subsp aureus PB32, version 2.01: 73 reactions and 30 genes.

1. CDP-glycerol polyglycerophosphate glycerophosphotransferase
   N-Acetyl-beta-D-mannosaminyl-1,4-N-acetyl-D- glucosaminyldiphosphoundecaprenol + 45 CDPglycerol <=> 45 CMP + 45 H+ + Prenol-45n teichoic acid  (cytosol)
   Genes: D933_RS0108355 and unknown gene

2. D-alanine-polyphosphoribitol ligase
   45 D-alanine + 45 ATP + Prenol-45n teichoic acid => 45 AMP + 45 H2O + 45 Diphosphate + Prenol-45n teichoic acid-alanine substituted  (cytosol)
   Genes: D933_RS0105600 and D933_RS0105605 and D933_RS0105595 and D933_RS0105610

3. Teichoic acid D-alanine substituted export
   Peptidoglycan polymer (n-1 subunits) + Prenol-45n teichoic acid-alanine substituted <=> glycerol teichoic acid (n=45), linked, D-ala substituted + Undecaprenyl phosphate  (cytosol)
   Genes: (D933_RS0108345 or D933_RS0101805) and (D933_RS0108350 or D933_RS0101810)

4. UDP-N-acetylglucosamine:undecaprenylphosphate N-acetylglucosamine -1-phosphate transferase, EC 2.7.8.33
   UDP-N-acetyl-alpha-D-glucosamine(2-) + Undecaprenyl phosphate => UMP + Undecaprenyl diphospho N-acetyl-glucosamine  (cytosol)
   Genes: D933_RS0108940

5. Minor teichoic acid synthesis (n=30)
   H2O + 30 UDP-N-acetyl-D-galactosamine(2-) + 30 UDPglucose <=> minor teichoic acid (acetylgalactosamine glucose phosphate, n=30) + 30 UDP + 30 UMP  (cytosol)

6. phospho-N-acetylmuramoyl-pentapeptide-transferase (gamma-glutamate), EC 2.7.8.13
   UDP-N-acetylmuramoyl-L-alanyl-gamma-D-glutamyl-L-lysyl-D-alanyl-D-alanine + Undecaprenyl phosphate => Undecaprenyl-diphospho-N-acetylmuramoyl-L-alanyl-gamma-D-glutamyl-L-lysyl-D-alanyl-D-alanine + UMP  (cytosol)
   Genes: D933_RS0107615

7. UDP-N-acetylglucosamine-N-acetylmuramyl-(pentapeptide)pyrophosphoryl-undecaprenol N-acetylglucosamine transferase, EC 2.4.1.227
   Undecaprenyl-diphospho-N-acetylmuramoyl-L-alanyl-gamma-D-glutamyl-L-lysyl-D-alanyl-D-alanine + UDP-N-acetyl-alpha-D-glucosamine(2-) => H+ + Undecaprenyl-diphospho-N-acetylmuramoyl-(N-acetylglucosamine)-L-alanyl-gamma-D-glutamyl-L-lysyl-D-alanyl-D-alanine + UDP  (cytosol)
   Genes: D933_RS0106975

8. glutamine synthetase (uaaGgla), EC 6.3.1.2
   ATP + Ammonium + Undecaprenyl-diphospho-N-acetylmuramoyl-(N-acetylglucosamine)-L-alanyl-gamma-D-glutamyl-L-lysyl-D-alanyl-D-alanine => ADP + H+ + phosphate + Undecaprenyl-diphospho-N-acetylmuramoyl-(N-acetylglucosamine)-L-alanyl-D-isoglutaminyl-L-lysyl-D-alanyl-D-alanine  (cytosol)
   Genes: D933_RS0102615

9. phospho-N-acetylmuramoyl-pentapeptide-transferase (meso-2,6-diaminopimelate), EC 2.7.8.13
   Undecaprenyl phosphate + UDP-N-acetylmuramoyl-L-alanyl-D-glutamyl-meso-2,6-diaminopimeloyl-D-alanyl-D-alanine => Undecaprenyl-diphospho-N-acetylmuramoyl-L-alanyl-D-glutamyl-meso-2,6-diaminopimeloyl-D-alanyl-D-alanine + UMP  (cytosol)
   Genes: D933_RS0107615

10. UDP-N-acetylglucosamine-N-acetylmuramyl-(pentapeptide)pyrophosphoryl-undecaprenol N-acetylglucosamine transferase, EC 2.4.1.227
   UDP-N-acetyl-alpha-D-glucosamine(2-) + Undecaprenyl-diphospho-N-acetylmuramoyl-L-alanyl-D-glutamyl-meso-2,6-diaminopimeloyl-D-alanyl-D-alanine => H+ + Undecaprenyl-diphospho-N-acetylmuramoyl-(N-acetylglucosamine)-L-ala-D-glu-meso-2,6-diaminopimeloyl-D-ala-D-ala + UDP  (cytosol)
   Genes: D933_RS0106975

11. glutamine synthetase (uaagmda), EC 6.3.1.2
   ATP + Ammonium + Undecaprenyl-diphospho-N-acetylmuramoyl-(N-acetylglucosamine)-L-ala-D-glu-meso-2,6-diaminopimeloyl-D-ala-D-ala => ADP + H+ + phosphate + Undecaprenyl-diphospho-N-acetylmuramoyl-(N-acetylglucosamine)-L-alanyl-D-glutaminyl-meso-2,6-diaminopimeloyl-D-alanyl-D-alanine  (cytosol)
   Genes: D933_RS0102615

12. Peptidoglycan subunit synthesis
   Peptidoglycan polymer (n-1 subunits) + H+ + Undecaprenyl-diphospho-N-acetylmuramoyl-(N-acetylglucosamine)-L-ala-D-glu-meso-2,6-diaminopimeloyl-D-ala-D-ala => Peptidoglycan polymer (n subunits) + CO2 + Undecaprenyl diphosphate  (cytosol)
   Genes: D933_RS0106795 or D933_RS0107195

13. undecaprenyl-diphosphatase, EC 3.6.1.27
   H2O + Undecaprenyl diphosphate => H+ + phosphate + Undecaprenyl phosphate  (cytosol)
   Genes: D933_RS0108590

14. Teichoic acid glucose substituted export
   Peptidoglycan polymer (n-1 subunits) + Prenol-45n teichoic acid-glucose substituted <=> glycerol teichoic acid (n=45), linked, glucose substituted + Undecaprenyl phosphate  (cytosol)
   Genes: (D933_RS0108350 or D933_RS0101810) and (D933_RS0101805 or D933_RS0108345)

15. Teichoic acid unsubstituted export
   Peptidoglycan polymer (n-1 subunits) + Prenol-45n teichoic acid <=> glycerol teichoic acid (n=45), linked, unsubstituted + Undecaprenyl phosphate  (cytosol)
   Genes: (D933_RS0108345 or D933_RS0101805) and (D933_RS0108350 or D933_RS0101810)

16. Polyglycerol-phosphate alpha-glucosyltransferase
   Prenol-45n teichoic acid + 45 UDPglucose <=> 45 H+ + Prenol-45n teichoic acid-glucose substituted + 45 UDP  (cytosol)
   Genes: D933_RS0107940 or D933_RS0107935 or D933_RS15100

17. glucosamine-1-phosphate N-acetyltransferase, EC 2.3.1.157
   Acetyl-CoA + D-Glucosamine 1-phosphate => N-Acetyl-D-glucosamine 1-phosphate + CoA + H+  (cytosol)
   Genes: 1265302.3.859_5_4.peg

18. glutamine synthetase (uaaAgld), EC 6.3.1.2
   ATP + Ammonium + Undecaprenyl-diphospho-N-acetylmuramoyl-(N-acetylglucosamine)-L-alanyl-D-glutamyl-L-lysyl-D-alanyl-D-alanine => ADP + H+ + phosphate + Undecaprenyl-diphospho-N-acetylmuramoyl-(N-acetylglucosamine)-L-alanyl-D-glutaminyl-L-lysyl-D-alanyl-D-alanine  (cytosol)
   Genes: D933_RS0102615

19. Hexadecanoyl(palmitoyl)-glycerol-3-phosphate O-acyltransferase
   Glycerol 3-phosphate + fa6coa,Iso-C16:0 CoA Isohexadecanoyl-CoA <=> 1-hexadecanoyl-sn-glycerol 3-phosphate + CoA  (cytosol)
   Genes: D933_RS0112825 and D933_RS0103190

20. isoheptadecanoyl-UDP-glucosyltransferase (monoglucosyl)
   1,2-Diisoheptadecanoyl-sn-glycerol + UDPglucose <=> H+ + Monoglucosyl-1,2 diisoheptadecanoylglycerol + UDP  (cytosol)
   Genes: D933_RS0105160

21. isoheptadecanoyl-UDP-glucosyltransferase (diglucosyl)
   Monoglucosyl-1,2 diisoheptadecanoylglycerol + UDPglucose <=> Diglucosyl-1,2 diisoheptadecanoylglycerol + H+ + UDP  (cytosol)
   Genes: D933_RS0105160

22. isoheptadecanoyl-lipoteichoic acid synthesis (n=24), linked, unsubstituted, EC 2.7.8.12
   24 CDPglycerol + Diglucosyl-1,2 diisoheptadecanoylglycerol <=> 24 CMP + 24 H+ + Isoheptadecanoyllipoteichoic acid (n=24), linked, unsubstituted  (cytosol)

23. Isoheptadecanoyl-lipoteichoic acid synthesis n=24 linked glucose substituted
   Isoheptadecanoyllipoteichoic acid (n=24), linked, unsubstituted + 24 UDPglucose <=> 24 H+ + Isoheptadecanoyllipoteichoic acid (n=24), linked, glucose substituted + 24 UDP  (cytosol)
   Genes: D933_RS0107940 or D933_RS0107935 or D933_RS15100

24. Isoheptadecanoyl-lipoteichoic acid synthesis n=24 unlinked D-alanine substituted
   24 D-alanine + 24 ATP + Isoheptadecanoyllipoteichoic acid (n=24), linked, unsubstituted => 24 AMP + 24 H2O + Isoheptadecanoyllipoteichoic acid (n=24), linked, D-alanine substituted + 24 Diphosphate  (cytosol)
   Genes: D933_RS0105610

25. isoheptadecanoyl-lipoteichoic acid synthesis (n=24), linked, N-acetylglucosamine substituted, EC 2.7.8.-
   Isoheptadecanoyllipoteichoic acid (n=24), linked, unsubstituted + 24 UDP-N-acetyl-alpha-D-glucosamine(2-) <=> 24 H+ + Isoheptadecanoyllipoteichoic acid (n=24), linked, N-acetyl-D-glucosamine + 24 UDP  (cytosol)
   Genes: D933_RS0108940

26. isopentadecanoyl-UDP-glucosyltransferase (monoglucosyl)
   1,2-Diisopentadecanoyl-sn-glycerol + UDPglucose <=> H+ + Monoglucosyl-1,2 diisopentadecanoylglycerol + UDP  (cytosol)
   Genes: D933_RS0105160

27. isopentadecanoyl-UDP-glucosyltransferase (diglucosyl)
   Monoglucosyl-1,2 diisopentadecanoylglycerol + UDPglucose <=> Diglucosyl-1,2 diisopentadecanoylglycerol + H+ + UDP  (cytosol)
   Genes: D933_RS0105160

28. isotetradecanoyl-UDP-glucosyltransferase (monoglucosyl)
   1,2-Diisotetradecanoyl-sn-glycerol + UDPglucose <=> H+ + Monoglucosyl-1,2 diisotetradecanoylglycerol + UDP  (cytosol)
   Genes: D933_RS0105160

29. isotetradecanoyl-UDP-glucosyltransferase (diglucosyl)
   Monoglucosyl-1,2 diisotetradecanoylglycerol + UDPglucose <=> Diglucosyl-1,2 diisotetradecanoylglycerol + H+ + UDP  (cytosol)
   Genes: D933_RS0105160

30. isohexadecanoyl-UDP-glucosyltransferase (monoglucosyl)
   1,2-Diisohexadecanoyl-sn-glycerol + UDPglucose <=> H+ + Monoglucosyl-1,2 diisohexadecanoylglycerol + UDP  (cytosol)
   Genes: D933_RS0105160

31. isohexadecanoyl-UDP-glucosyltransferase (diglucosyl)
   Monoglucosyl-1,2 diisohexadecanoylglycerol + UDPglucose <=> Diglucosyl-1,2 diisohexadecanoylglycerol + H+ + UDP  (cytosol)
   Genes: D933_RS0105160

32. Myristoyl-UDP-glucosyltransferase monoglucosyl
   1,2-Diacyl-sn-glycerol (ditetradecanoyl, n-C14:0) + UDPglucose <=> H+ + Monoglucosyl-1,2 dimyristoylglycerol + UDP  (cytosol)
   Genes: D933_RS0105160

33. Myristoyl-UDP-glucosyltransferase diglucosyl
   Monoglucosyl-1,2 dimyristoylglycerol + UDPglucose <=> Diglucosyl-1,2 dimyristoylglycerol + H+ + UDP  (cytosol)
   Genes: D933_RS0105160

34. phosphoglucosamine mutase, EC 5.4.2.10
   D-Glucosamine 1-phosphate <=> D-Glucosamine 6-phosphate  (cytosol)
   Genes: 1265302.3.2578_3.peg or 1265302.3.74_3.peg

35. Palmitoyl-UDP-glucosyltransferase monoglucosyl
   1,2-Diacyl-sn-glycerol (dihexadecanoyl, n-C16:0) + UDPglucose <=> H+ + Monoglucosyl-1,2 dipalmitoylglycerol + UDP  (cytosol)
   Genes: D933_RS0105160

36. Palmitoyl-UDP-glucosyltransferase diglucosyl
   Monoglucosyl-1,2 dipalmitoylglycerol + UDPglucose <=> Diglucosyl-1,2 dipalmitoylglycerol + H+ + UDP  (cytosol)
   Genes: D933_RS0105160

37. Stearoyl-glycerol-3-phosphate O-acyltransferase
   Glycerol 3-phosphate + Stearoyl-CoA (n-C18:0CoA) => 1-octadecanoyl-sn-glycerol 3-phosphate + CoA  (cytosol)
   Genes: D933_RS0112825 and D933_RS0103190

38. Stearoyl-UDP-glucosyltransferase monoglucosyl
   1,2-Diacyl-sn-glycerol (dioctadecanoyl, n-C18:0) + UDPglucose => H+ + Monoglucosyl-1,2 distearoylglycerol + UDP  (cytosol)
   Genes: D933_RS0105160

39. Stearoyl-UDP-glucosyltransferase diglucosyl
   Monoglucosyl-1,2 distearoylglycerol + UDPglucose => Diglucosyl-1,2 distearoylglycerol + H+ + UDP  (cytosol)
   Genes: D933_RS0105160

40. stearoyl-lipoteichoic acid synthesis (n=24), linked, unsubstituted, EC 2.7.8.12
   24 CDPglycerol + Diglucosyl-1,2 distearoylglycerol <=> 24 CMP + 24 H+ + Stearoyllipoteichoic acid (n=24), linked, unsubstituted  (cytosol)

41. Stearoyl-lipoteichoic acsd synthesis n=24 linked glucose substituted
   Stearoyllipoteichoic acid (n=24), linked, unsubstituted + 24 UDPglucose <=> 24 H+ + Stearoyllipoteichoic acid (n=24), linked, glucose substituted + 24 UDP  (cytosol)
   Genes: D933_RS0107935 or D933_RS0107940 or D933_RS15100

42. Stearoyl-lipoteichoic acid synthesis n=24 unlinked D-alanine substituted
   24 D-alanine + 24 ATP + Stearoyllipoteichoic acid (n=24), linked, unsubstituted => 24 AMP + 24 H2O + 24 Diphosphate + Stearoyllipoteichoic acid (n=24), linked, D-alanine substituted  (cytosol)
   Genes: D933_RS0105610

43. stearoyl-lipoteichoic acid synthesis (n=24), linked, N-acetylglucosamine substituted, EC 2.7.8.-
   Stearoyllipoteichoic acid (n=24), linked, unsubstituted + 24 UDP-N-acetyl-alpha-D-glucosamine(2-) <=> 24 H+ + Stearoyllipoteichoic acid (n=24), linked, N-acetyl-D-glucosamine + 24 UDP  (cytosol)
   Genes: D933_RS0108940

44. Tetradecanoyl-CoA(myristoyl)-glycerol-3-phosphate O-acyltransferase
   Glycerol 3-phosphate + Tetradecanoyl-CoA (n-C14:0CoA) <=> 1-tetradecanoyl-sn-glycerol 3-phosphate + CoA  (cytosol)
   Genes: D933_RS0112825 and D933_RS0103190

45. anteisoheptadecanoyl-lipoteichoic acid synthesis (n=24), linked, unsubstituted, EC 2.7.8.12
   24 CDPglycerol + Diglucosyl-1,2 dianteisoheptadecanoylglycerol <=> Anteisoheptadecanoyllipoteichoic acid (n=24), linked, unsubstituted + 24 CMP + 24 H+  (cytosol)

46. Anteisoheptadecanoyl-lipoteichoic acid synthesis n=24 linked glucose substituted
   Anteisoheptadecanoyllipoteichoic acid (n=24), linked, unsubstituted + 24 UDPglucose <=> Anteisoheptadecanoyllipoteichoic acid (n=24), linked, glucose substituted + 24 H+ + 24 UDP  (cytosol)
   Genes: D933_RS0107935 or D933_RS0107940 or D933_RS15100

47. Anteisoheptadecanoyl-lipoteichoic acid synthesis n=24 unlinked D-alanine substituted
   Anteisoheptadecanoyllipoteichoic acid (n=24), linked, unsubstituted + 24 D-alanine + 24 ATP => Anteisoheptadecanoyllipoteichoic acid (n=24), linked, D-alanine substituted + 24 AMP + 24 H2O + 24 Diphosphate  (cytosol)
   Genes: D933_RS0105610

48. anteisoheptadecanoyl-lipoteichoic acid synthesis (n=24), linked, N-acetylglucosamine substituted, EC 2.7.8.-
   Anteisoheptadecanoyllipoteichoic acid (n=24), linked, unsubstituted + 24 UDP-N-acetyl-alpha-D-glucosamine(2-) <=> Anteisoheptadecanoyllipoteichoic acid (n=24), linked, N-acetyl-D-glucosamine + 24 H+ + 24 UDP  (cytosol)
   Genes: D933_RS0108940

49. Myristoyl-lipoteichoic acid synthesis n=24 linked glucose substituted
   Myristoyllipoteichoic acid (n=24), linked, unsubstituted + 24 UDPglucose <=> 24 H+ + Myristoyllipoteichoic acid (n=24), linked, glucose substituted + 24 UDP  (cytosol)
   Genes: D933_RS15100 or D933_RS0107935 or D933_RS0107940

50. Palmitoyl-lipoteichoic acid synthesis n=24 linked glucose substituted
   Palmitoyllipoteichoic acid (n=24), linked, unsubstituted + 24 UDPglucose <=> 24 H+ + Palmitoyllipoteichoic acid (n=24), linked, glucose substituted + 24 UDP  (cytosol)
   Genes: D933_RS15100 or D933_RS0107935 or D933_RS0107940

51. Anteisopentadecanoyl-lipoteichoic acid synthesis n=24 linked glucose substituted
   Anteisopentadecanoyllipoteichoic acid (n=24), linked, unsubstituted + 24 UDPglucose <=> Anteisopentadecanoyllipoteichoic acid (n=24), linked, glucose substituted + 24 H+ + 24 UDP  (cytosol)
   Genes: D933_RS15100 or D933_RS0107935 or D933_RS0107940

52. Isotetradecanoyl-lipoteichoic acid synthesis n=24 linked glucose substituted
   Isotetradecanoyllipoteichoic acid (n=24), linked, unsubstituted + 24 UDPglucose <=> 24 H+ + Isotetradecanoyllipoteichoic acid (n=24), linked, glucose substituted + 24 UDP  (cytosol)
   Genes: D933_RS0107935 or D933_RS0107940 or D933_RS15100

53. Isopentadecanoyl-lipoteichoic acid synthesis n=24 linked glucose substituted
   Isopentadecanoyllipoteichoic acid (n=24), linked, unsubstituted + 24 UDPglucose <=> 24 H+ + Isopentadecanoyllipoteichoic acid (n=24), linked, glucose substituted + 24 UDP  (cytosol)
   Genes: D933_RS0107935 or D933_RS0107940 or D933_RS15100

54. Isohexadecanoyl-lipoteichoic acid synthesis n=24 linked glucose substituted
   Isohexadecanoyllipoteichoic acid (n=24), linked, unsubstituted + 24 UDPglucose <=> 24 H+ + Isohexadecanoyllipoteichoic acid (n=24), linked, glucose substituted + 24 UDP  (cytosol)
   Genes: D933_RS15100 or D933_RS0107940 or D933_RS0107935

55. Myristoyl-lipoteichoic acid synthesis n=24 unlinked D-alanine substituted
   24 D-alanine + 24 ATP + Myristoyllipoteichoic acid (n=24), linked, unsubstituted => 24 AMP + 24 H2O + Myristoyllipoteichoic acid (n=24), linked, D-alanine substituted + 24 Diphosphate  (cytosol)
   Genes: D933_RS0105610

56. Palmitoyl-lipoteichoic acid synthesis n=24 unlinked D-alanine substituted
   24 D-alanine + 24 ATP + Palmitoyllipoteichoic acid (n=24), linked, unsubstituted => 24 AMP + 24 H2O + Palmitoyllipoteichoic acid (n=24), linked, D-alanine substituted + 24 Diphosphate  (cytosol)
   Genes: D933_RS0105610

57. Anteisopentadecanoyl-lipoteichoic acid synthesis n=24 unlinked D-alanine substituted
   Anteisopentadecanoyllipoteichoic acid (n=24), linked, unsubstituted + 24 D-alanine + 24 ATP => Anteisopentadecanoyllipoteichoic acid (n=24), linked, D-alanine substituted + 24 AMP + 24 H2O + 24 Diphosphate  (cytosol)
   Genes: D933_RS0105610

58. Isotetradecanoyl-lipoteichoic acid synthesis n=24 unlinked D-alanine substituted
   24 D-alanine + 24 ATP + Isotetradecanoyllipoteichoic acid (n=24), linked, unsubstituted => 24 AMP + 24 H2O + Isotetradecanoyllipoteichoic acid (n=24), linked, D-alanine substituted + 24 Diphosphate  (cytosol)
   Genes: D933_RS0105610

59. Isopentadecanoyl-lipoteichoic acid synthesis n=24 unlinked D-alanine substituted
   24 D-alanine + 24 ATP + Isopentadecanoyllipoteichoic acid (n=24), linked, unsubstituted => 24 AMP + 24 H2O + Isopentadecanoyllipoteichoic acid (n=24), linked, D-alanine substituted + 24 Diphosphate  (cytosol)
   Genes: D933_RS0105610

60. Isohexadecanoyl-lipoteichoic acid synthesis n=24 unlinked D-alanine substituted
   24 D-alanine + 24 ATP + Isohexadecanoyllipoteichoic acid (n=24), linked, unsubstituted => 24 AMP + 24 H2O + Isohexadecanoyllipoteichoic acid (n=24), linked, D-alanine substituted + 24 Diphosphate  (cytosol)
   Genes: D933_RS0105610

61. myristoyl-lipoteichoic acid synthesis (n=24), linked, N-acetylglucosamine substituted, EC 2.7.8.-
   Myristoyllipoteichoic acid (n=24), linked, unsubstituted + 24 UDP-N-acetyl-alpha-D-glucosamine(2-) <=> 24 H+ + Myristoyllipoteichoic acid (n=24), linked, N-acetyl-D-glucosamine + 24 UDP  (cytosol)
   Genes: D933_RS0108940

62. palmitoyl-lipoteichoic acid synthesis (n=24), linked, N-acetylglucosamine substituted, EC 2.7.8.-
   Palmitoyllipoteichoic acid (n=24), linked, unsubstituted + 24 UDP-N-acetyl-alpha-D-glucosamine(2-) <=> 24 H+ + Palmitoyllipoteichoic acid (n=24), linked, N-acetyl-D-glucosamine + 24 UDP  (cytosol)
   Genes: D933_RS0108940

63. anteisopentadecanoyl-lipoteichoic acid synthesis (n=24), linked, N-acetylglucosamine substituted, EC 2.7.8.-
   Anteisopentadecanoyllipoteichoic acid (n=24), linked, unsubstituted + 24 UDP-N-acetyl-alpha-D-glucosamine(2-) <=> Anteisopentadecanoyllipoteichoic acid (n=24), linked, N-acetyl-D-glucosamine + 24 H+ + 24 UDP  (cytosol)
   Genes: D933_RS0108940

64. isotetradecanoyl-lipoteichoic acid synthesis (n=24), linked, N-acetylglucosamine substituted, EC 2.7.8.-
   Isotetradecanoyllipoteichoic acid (n=24), linked, unsubstituted + 24 UDP-N-acetyl-alpha-D-glucosamine(2-) <=> 24 H+ + Isotetradecanoyllipoteichoic acid (n=24), linked, N-acetyl-D-glucosamine + 24 UDP  (cytosol)
   Genes: D933_RS0108940

65. isopentadecanoyl-lipoteichoic acid synthesis (n=24), linked, N-acetylglucosamine substituted, EC 2.7.8.-
   Isopentadecanoyllipoteichoic acid (n=24), linked, unsubstituted + 24 UDP-N-acetyl-alpha-D-glucosamine(2-) <=> 24 H+ + Isopentadecanoyllipoteichoic acid (n=24), linked, N-acetyl-D-glucosamine + 24 UDP  (cytosol)
   Genes: D933_RS0108940

66. isohexadecanoyl-lipoteichoic acid synthesis (n=24), linked, N-acetylglucosamine substituted, EC 2.7.8.-
   Isohexadecanoyllipoteichoic acid (n=24), linked, unsubstituted + 24 UDP-N-acetyl-alpha-D-glucosamine(2-) <=> 24 H+ + Isohexadecanoyllipoteichoic acid (n=24), linked, N-acetyl-D-glucosamine + 24 UDP  (cytosol)
   Genes: D933_RS0108940

67. UDP-N-acetylenolpyruvoylglucosamine reductase, EC 1.1.1.158
   H+ + NADPH + UDP-N-acetyl-3-O-(1-carboxyvinyl)-D-glucosamine => NADP+ + UDP-N-acetylmuramate  (cytosol)
   Genes: D933_RS0108895

68. UDP-N-acetylmuramoyl-L-alanine synthetase, EC 6.3.2.8
   L-alanine + ATP + UDP-N-acetylmuramate => ADP + H+ + phosphate + UDP-N-acetylmuramoyl-L-alanine  (cytosol)
   Genes: D933_RS0110145

69. UDP-N-acetylmuramoyl-L-alanyl-D-glutamate synthetase, EC 6.3.2.9
   ATP + D-Glutamate + UDP-N-acetylmuramoyl-L-alanine => ADP + H+ + phosphate + UDP-N-acetylmuramoyl-L-alanyl-D-glutamate  (cytosol)
   Genes: D933_RS0107620

70. UDP-N-acetylmuramoyl-L-alanyl-D-glutamyl-meso-2,6-diaminopimelate synthetase, EC 6.3.2.13
   meso-2,6-Diaminoheptanedioate + ATP + UDP-N-acetylmuramoyl-L-alanyl-D-glutamate => ADP + H+ + phosphate + UDP-N-acetylmuramoyl-L-alanyl-D-gamma-glutamyl-meso-2,6-diaminopimelate  (cytosol)

71. UDP-N-acetylmuramoyl-L-alanyl-D-glutamyl-meso-2,6-diaminopimeloyl-D-alanyl-D-alanine synthetase, EC 6.3.2.15
   D-Alanyl-D-alanine + ATP + UDP-N-acetylmuramoyl-L-alanyl-D-gamma-glutamyl-meso-2,6-diaminopimelate => ADP + H+ + phosphate + UDP-N-acetylmuramoyl-L-alanyl-D-glutamyl-meso-2,6-diaminopimeloyl-D-alanyl-D-alanine  (cytosol)

72. Undecaprenyl diphosphate synthase, EC 2.5.1.31
   Farnesyl diphosphate + 8 Isopentenyl diphosphate => 8 Diphosphate + Undecaprenyl diphosphate  (cytosol)
   Genes: D933_RS0102375

73. URFGTT, EC 2.1.1.-
   2-Octaprenyl-6-methoxy-1,4-benzoquinone + S-Adenosyl-L-methionine => 2-Octaprenyl-3-methyl-6-methoxy-1,4-benzoquinone + S-Adenosyl-L-homocysteine + H+  (cytosol)
   Genes: 1265302.3.1229_13.peg

Subsystem: Cell wall biosynthesis